Glyoxylate and dicarboxylate metabolism - Pseudomonas aeruginosa B18
KEGG pathway sech00630
Organism: Pseudomonas aeruginosa B18 (Prokaryotes > Bacteria > other Gammaproteobacteria > Pseudomonas)
The steps and any description are KEGG's general ones. This genome's genes are matched to them by orthology.
Class: Metabolism > Carbohydrate metabolism

## Glyoxylate cycle (module M00012, partly present)
1. Acetyl-CoA + Oxaloacetate <=> Citrate. Citrate + CoA <=> Acetyl-CoA + H2O + Oxaloacetate (R00351, EC 2.3.3.1, 2.3.3.5). Catalysed by citrate synthase: B18_19685; 2-methylcitrate synthase: B18_15580.
2. Citrate <=> cis-Aconitate. Citrate <=> cis-Aconitate + H2O (R01325, EC 4.2.1.3). Catalysed by aconitate hydratase: B18_19590; aconitate hydratase 2 / 2-methylisocitrate dehydratase: B18_20760.
3. cis-Aconitate <=> Isocitrate. Isocitrate <=> cis-Aconitate + H2O (R01900, EC 4.2.1.3). Catalysed by aconitate hydratase: B18_19590; aconitate hydratase 2 / 2-methylisocitrate dehydratase: B18_20760.
4. Isocitrate => Glyoxylate. Isocitrate <=> Succinate + Glyoxylate (R00479, EC 4.1.3.1). Catalysed by isocitrate/methylisocitrate lyase: B18_25610.
5. Acetyl-CoA + Glyoxylate <=> (S)-Malate. (S)-Malate + CoA <=> Acetyl-CoA + H2O + Glyoxylate (R00472, EC 2.3.3.9). Catalysed by malate synthase: B18_05455.
6. (S)-Malate <=> Oxaloacetate. Reaction R00342. No gene is listed for this step.

## Further reactions
Acetyl-CoA => Acetoacetyl-CoA. 2 Acetyl-CoA <=> CoA + Acetoacetyl-CoA (R00238, EC 2.3.1.9). Catalysed by acetyl-CoA C-acetyltransferase: B18_02665, B18_12020, B18_20505, B18_21905, B18_24850.
(R)-3-Hydroxybutanoyl-CoA => Crotonoyl-CoA. (R)-3-Hydroxybutanoyl-CoA <=> Crotonoyl-CoA + H2O (R03027, EC 4.2.1.55). Catalysed by 3-hydroxybutyryl-CoA dehydratase: B18_29500.
2-Phosphoglycolate => Glycolate. 2-Phosphoglycolate + H2O <=> Glycolate + Orthophosphate (R01334, EC 3.1.3.18). Catalysed by phosphoglycolate phosphatase: B18_04815, B18_07560, B18_27840.
Glycolate + Oxygen <=> Glyoxylate + Hydrogen peroxide (R00475, EC 1.1.3.15). Catalysed by glycolate dehydrogenase FAD-linked subunit: B18_09020; glycolate dehydrogenase FAD-binding subunit: B18_09025; glycolate dehydrogenase iron-sulfur subunit: B18_09030.
Hydrogen peroxide => Oxygen. 2 Hydrogen peroxide <=> Oxygen + 2 H2O (R00009, EC 1.11.1.6). Catalysed by catalase: B18_04325, B18_12950, B18_22660.
Glyoxylate + L-Glutamate => 2-Oxoglutarate + Glycine. Glycine + 2-Oxoglutarate <=> Glyoxylate + L-Glutamate (R00372, EC 2.6.1.-). Catalysed by 2-aminoadipate transaminase: B18_20060.
Glyoxylate => Glycine. L-Alanine + Glyoxylate <=> Pyruvate + Glycine (R00369, EC 2.6.1.-). Catalysed by 2-aminoadipate transaminase: B18_20060.
Glycine => L-Serine. 5,10-Methylenetetrahydrofolate + Glycine + H2O <=> Tetrahydrofolate + L-Serine (R00945, EC 2.1.2.1). Catalysed by glycine hydroxymethyltransferase: B18_08690, B18_13005, B18_24305.
Hydroxypyruvate => D-Glycerate. D-Glycerate + NAD+ <=> Hydroxypyruvate + NADH + H+ (R01388, EC 1.1.1.29, 1.1.1.81). Catalysed by glycerate dehydrogenase: B18_12880; glyoxylate/hydroxypyruvate/2-ketogluconate reductase: B18_02520.
Hydroxypyruvate => D-Glycerate. D-Glycerate + NADP+ <=> Hydroxypyruvate + NADPH + H+ (R01392, EC 1.1.1.79, 1.1.1.81). Catalysed by glyoxylate/hydroxypyruvate/2-ketogluconate reductase: B18_02520.
Glycine => Ammonia. Glycine + Tetrahydrofolate + NAD+ <=> 5,10-Methylenetetrahydrofolate + Ammonia + CO2 + NADH + H+ (R01221, EC 1.4.1.27). Catalysed by glycine cleavage system P protein (glycine dehydrogenase): B18_09740, B18_24310; dihydrolipoyl dehydrogenase: B18_11720, B18_19720, B18_23325; glycine cleavage system T protein (aminomethyltransferase): B18_09730, B18_24295; glycine cleavage system H protein: B18_09735, B18_11965, B18_24315.
Glyoxylate => 2-Hydroxy-3-oxopropanoate. 2 Glyoxylate <=> 2-Hydroxy-3-oxopropanoate + CO2 (R00013, EC 4.1.1.47). Catalysed by tartronate-semialdehyde synthase: B18_19285.
Formate <=> CO2. Formate + NAD+ <=> H+ + CO2 + NADH (R00519, EC 1.17.1.9). Catalysed by formate dehydrogenase major subunit: B18_11815, B18_11820; formate dehydrogenase iron-sulfur subunit: B18_11825; formate dehydrogenase subunit gamma: B18_11830.
Glycolate <=> Glyoxylate. Glycolate + NADP+ <=> Glyoxylate + NADPH + H+ (R00465, EC 1.1.1.79). Catalysed by glyoxylate/hydroxypyruvate/2-ketogluconate reductase: B18_02520.
Glycolate => Glyoxylate. Glycolate + Acceptor <=> Glyoxylate + Reduced acceptor (R00476, EC 1.1.99.14). Catalysed by glycolate dehydrogenase FAD-linked subunit: B18_09020; glycolate dehydrogenase FAD-binding subunit: B18_09025; glycolate dehydrogenase iron-sulfur subunit: B18_09030.
Glycolate <=> Glyoxylate. Glycolate + NAD+ <=> Glyoxylate + NADH + H+ (R00717, EC 1.1.1.29). Catalysed by glycerate dehydrogenase: B18_12880.
L-Glutamate => L-Glutamine. ATP + L-Glutamate + Ammonia <=> ADP + Orthophosphate + L-Glutamine (R00253, EC 6.3.1.2). Catalysed by glutamine synthetase: B18_06405, B18_06415, B18_08150, B18_08220, B18_10250, B18_19610, B18_22100, B18_29785.
Hydroxypyruvate <=> 2-Hydroxy-3-oxopropanoate (R01394, EC 5.3.1.22). Catalysed by hydroxypyruvate isomerase: B18_19280.
D-Glycerate <=> 2-Hydroxy-3-oxopropanoate. D-Glycerate + NAD+ <=> 2-Hydroxy-3-oxopropanoate + NADH + H+ (R01745, EC 1.1.1.60). Catalysed by 2-hydroxy-3-oxopropionate reductase: B18_19275.
D-Glycerate <=> 2-Hydroxy-3-oxopropanoate. D-Glycerate + NADP+ <=> 2-Hydroxy-3-oxopropanoate + NADPH + H+ (R01747, EC 1.1.1.60). Catalysed by 2-hydroxy-3-oxopropionate reductase: B18_19275.
D-Glycerate => 2-Phospho-D-glycerate. D-Glycerate + ATP <=> 2-Phospho-D-glycerate + ADP (R08572, EC 2.7.1.165). Catalysed by glycerate 2-kinase: B18_16905; glycerate 2-kinase: B18_19270.
Acetate => Acetyl-CoA. ATP + Acetate + CoA <=> AMP + Diphosphate + Acetyl-CoA (R00235, EC 6.2.1.1). Catalysed by acetyl-CoA synthetase: B18_12290, B18_16085, B18_24860.
4-Hydroxy-2-oxoglutarate <=> Pyruvate + Glyoxylate (R00470, EC 4.1.3.42). Catalysed by 2-dehydro-3-deoxyphosphogluconate aldolase / (4S)-4-hydroxy-2-oxoglutarate aldolase: B18_28645, B18_28875.
N-Formylderivatives => Formate. N-Formyl-L-glutamate + H2O <=> Formate + L-Glutamate (R00525, EC 3.5.1.68). Catalysed by N-formylglutamate deformylase: B18_10390.
N-Formylderivatives => Formate. 10-Formyltetrahydrofolate + H2O <=> Formate + Tetrahydrofolate (R00944, EC 3.5.1.10). Catalysed by formyltetrahydrofolate deformylase: B18_08665, B18_14790.
N-Formylderivatives => Formate. L-Formylkynurenine + H2O <=> Formate + L-Kynurenine (R01959, EC 3.5.1.9). Catalysed by arylformamidase: B18_22305.

## Modules complete in this genome
Glycine cleavage system (M00621)
